Organism: Homo sapiens
Category: Metabolic

Description:
A triglyceride (TG, triacylglycerol, TAG, or triacylglyceride) is an ester derived from glycerol and three fatty acids. Triglycerides are the main constituents of body fat in humans and other animals, as well as vegetable fat. They are also present in the blood to enable the bidirectional transference of adipose fat and blood glucose from the liver, and are a major component of human skin oils. (Wikipedia) De novo biosynthesis of triglycerides is also known as the phosphatidic acid pathway, and it is mainly associated with the liver and adipose tissue. All membrane-localized enzymes are coloured dark green in the image. First, dihydroxyacetone phosphate (or glycerone phosphate) from glycolysis is used by the cytosolic enzyme glycerol-3-phosphate dehydrogenase [NAD(+)] to synthesize sn-glycerol 3-phosphate. Second, the mitochondrial outer membrane enzyme glycerol-3-phosphate acyltransferase esterifies an acyl-group to the sn-1 position of sn-glycerol 3-phosphate to form 1-acyl-sn-glycerol 3-phosphate (lysophosphatidic acid or LPA). The next three steps are localized to the endoplasmic reticulum membrane. The enzyme 1-acyl-sn-glycerol-3-phosphate acyltransferase converts LPA into phosphatidic acid (1,2-diacyl-sn-glycerol 3-phosphate) by esterifying an acyl-group to the sn-2 position of the glycerol backbone. Next, magnesium-dependent phosphatidate phosphatase catalyzes the conversion of phosphatidic acid into diacylglycerol. Last, the enzyme diacylglycerol O-acyltransferase synthesizes triacylglycerol from diacylglycerol and a fatty acyl-CoA.

Proteins:
Glycerol-3-phosphate acyltransferase 1, mitochondrial (GPAM, Q9HCL2); Glycerol-3-phosphate dehydrogenase [NAD(+)], cytoplasmic (GPD1, P21695); 1-acyl-sn-glycerol-3-phosphate acyltransferase alpha (AGPAT1, Q99943); Diacylglycerol O-acyltransferase 1 (DGAT1, O75907); Phosphatidate phosphatase LPIN1 (LPIN1, Q14693)

Metabolites:
Anteisotridecanoyl-CoA; Coenzyme A; DG(i-21:0/i-14:0/0:0); Dihydroxyacetone phosphate; Glycerol 3-phosphate; Hydrogen Ion; Isoheneicosanoyl-CoA; Isotetradecanoyl-CoA; LPA(i-21:0/0:0); NAD; NADH; PA(i-21:0/i-14:0); Phosphate; TG(i-21:0/i-14:0/a-13:0); Water

Reactions:
1. NADH + Dihydroxyacetone phosphate + Hydrogen Ion => NAD + Glycerol 3-phosphate; enzyme: Glycerol-3-phosphate dehydrogenase [NAD(+)], cytoplasmic (GPD1)
2. Isoheneicosanoyl-CoA + Glycerol 3-phosphate => Coenzyme A + LPA(i-21:0/0:0); enzyme: Glycerol-3-phosphate acyltransferase 1, mitochondrial (GPAM)
3. LPA(i-21:0/0:0) + Isotetradecanoyl-CoA => Coenzyme A + PA(i-21:0/i-14:0); enzyme: 1-acyl-sn-glycerol-3-phosphate acyltransferase alpha (AGPAT1)
4. Water + PA(i-21:0/i-14:0) => DG(i-21:0/i-14:0/0:0) + Phosphate; enzyme: Phosphatidate phosphatase LPIN1 (LPIN1)
5. Anteisotridecanoyl-CoA + DG(i-21:0/i-14:0/0:0) => Coenzyme A + TG(i-21:0/i-14:0/a-13:0); enzyme: Diacylglycerol O-acyltransferase 1 (DGAT1)

Linked pathways:
Glycolysis via Dihydroxyacetone phosphate

References:
PMID 18238778, PMID 21873652, PMID 16214399, PMID 8944226, PMID 24549054, PMID 7772607, PMID 14702039, PMID 17974005

Pathway: De Novo Triacylglycerol Biosynthesis TG(i-21:0/i-14:0/a-13:0) (SMP0041301, PW042205)